# Cardiolipin Biosynthesis CL(i-14:0/a-13:0/a-13:0/i-18:0)[rac] (SMP0358299)

Organism: Homo sapiens
Category: Metabolite Pathway / Metabolic

## Summary
Cardiolipin (CL) is an important component of the inner mitochondrial membrane where it constitutes about 20% of the total lipid composition. It is essential for the optimal function of numerous enzymes that are involved in mitochondrial energy metabolism (Wikipedia). Cardiolipin biosynthesis occurs mainly in the mitochondria, but there also exists an alternative synthesis route for CDP-diacylglycerol that takes place in the endoplasmic reticulum. This second route may supplement this pathway. All membrane-localized enzymes are coloured dark green in the image. First, dihydroxyacetone phosphate (or glycerone phosphate) from glycolysis is used by the cytosolic enzyme glycerol-3-phosphate dehydrogenase [NAD(+)] to synthesize sn-glycerol 3-phosphate. Second, the mitochondrial outer membrane enzyme glycerol-3-phosphate acyltransferase esterifies an acyl-group to the sn-1 position of sn-glycerol 3-phosphate to form 1-acyl-sn-glycerol 3-phosphate (lysophosphatidic acid or LPA). Third, the enzyme 1-acyl-sn-glycerol-3-phosphate acyltransferase converts LPA into phosphatidic acid (PA or 1,2-diacyl-sn-glycerol 3-phosphate) by esterifying an acyl-group to the sn-2 position of the glycerol backbone. PA is then transferred to the inner mitochondrial membrane to continue cardiolipin synthesis. Fourth, magnesium-dependent phosphatidate cytidylyltransferase catalyzes the conversion of PA into CDP-diacylglycerol. Fifth, CDP-diacylglycerol--glycerol-3-phosphate 3-phosphatidyltransferase synthesizes phosphatidylglycerophosphate (PGP). Sixth, phosphatidylglycerophosphatase and protein-tyrosine phosphatase dephosphorylates PGP to form phosphatidylglycerol (PG). Last, cardiolipin synthase catalyzes the synthesis of cardiolipin by transferring a phosphatidyl group from a second CDP-diacylglycerol to PG. It requires a divalent metal cation cofactor.

## Proteins
Glycerol-3-phosphate dehydrogenase [NAD(+)], cytoplasmic (GPD1, P21695); 1-Acyl-sn-glycerol-3-phosphate acyltransferase epsilon (AGPAT5, Q9NUQ2); Phosphatidate cytidylyltransferase 2 (CDS2, O95674); CDP-diacylglycerol--glycerol-3-phosphate 3-phosphatidyltransferase, mitochondrial (PGS1, Q32NB8); Phosphatidylglycerophosphatase and protein-tyrosine phosphatase 1 (PTPMT1, Q8WUK0); Cardiolipin synthase (CRLS1, Q9UJA2); Glycerol-3-phosphate acyltransferase

## Genes in the diagram
GPAM

## Metabolites
Anteisotridecanoyl-CoA; CDP-DG(a-13:0/i-18:0); CDP-DG(i-14:0/a-13:0); Coenzyme A; Cytidine monophosphate; Cytidine triphosphate; Dihydroxyacetone phosphate; Glycerol 3-phosphate; Hydrogen Ion; Isotetradecanoyl-CoA; LysoPA(i-14:0/0:0); NAD; NADH; PA(i-14:0/a-13:0); PG(16:0/16:0); PGP(i-14:0/a-13:0); Phosphate; Pyrophosphate; Water

## Reactions among these elements
1. Dihydroxyacetone phosphate + NADH => Glycerol 3-phosphate + NAD; enzyme: Glycerol-3-phosphate dehydrogenase [NAD(+)], cytoplasmic (GPD1)
2. Isotetradecanoyl-CoA + Glycerol 3-phosphate => Coenzyme A + LysoPA(i-14:0/0:0); enzyme: Glycerol-3-phosphate acyltransferase (GPAM)
3. LysoPA(i-14:0/0:0) + Anteisotridecanoyl-CoA => PA(i-14:0/a-13:0) + Coenzyme A; enzyme: 1-Acyl-sn-glycerol-3-phosphate acyltransferase epsilon (AGPAT5)
4. Cytidine triphosphate + PA(i-14:0/a-13:0) => Pyrophosphate + CDP-DG(i-14:0/a-13:0); enzyme: Phosphatidate cytidylyltransferase 2 (CDS2)
5. CDP-DG(i-14:0/a-13:0) + Glycerol 3-phosphate => PGP(i-14:0/a-13:0) + Cytidine monophosphate; enzyme: CDP-diacylglycerol--glycerol-3-phosphate 3-phosphatidyltransferase, mitochondrial (PGS1)

## References
PMID 16678169, PMID 21173190, PMID 22409430, PMID 16460752, PMID 24549054, PMID 7772607, PMID 14702039, PMID 17974005